One subsystem of Male whole body metabolic reconstruction, Harvey. (Digital-Metabolic-Twin-Centre/gpuGEM), a genome-scale metabolic model of Homo sapiens: 47122 reactions and 439 genes (part 196 of 230).
The model file names no subsystems; reactions are grouped by the subsystem or pathway that their identifiers have in BiGG, VMH, KEGG or MetaCyc, so a group may be only a fragment of its pathway.

reaction | equation | compartment | EC | gene rule | PMID
Muscle_HMR_5420 | Muscle_fe2 [cytosol] → Muscle_fe2 [mitochondrion] | several | - | SLC25A37 or SLC25A28 | -
Muscle_FRDPtr | Muscle_frdp [compartment x] ⇌ Muscle_frdp [endoplasmic reticulum] | several | - | - | -
Muscle_FRDPtcr | Muscle_frdp [cytosol] ⇌ Muscle_frdp [endoplasmic reticulum] | several | - | - | -
Muscle_FUCGALFUCGALACGLCGALGLUSIDEte | Muscle_fucgalfucgalacglcgalgluside_hs [extracellular space] ⇌ Muscle_fucgalfucgalacglcgalgluside_hs [cytosol] | several | - | - | -
Muscle_GALGALFUCFUCGALACGLCGALACGLCGAL14ACGLCGALGLUSIDEte | Muscle_galgalfucfucgalacglcgalacglcgal14acglcgalgluside_hs [extracellular space] ⇌ Muscle_galgalfucfucgalacglcgalacglcgal14acglcgalgluside_hs [cytosol] | several | - | - | -
Muscle_GALGALFUCFUCGALACGLCGALACGLCGAL14ACGLCGALGLUSIDEtg | Muscle_galgalfucfucgalacglcgalacglcgal14acglcgalgluside_hs [Golgi apparatus] ⇌ Muscle_galgalfucfucgalacglcgalacglcgal14acglcgalgluside_hs [cytosol] | several | - | - | -
Muscle_GALtly | Muscle_gal [compartment l] → Muscle_gal [cytosol] | several | - | - | -
Muscle_GAMt1r | Muscle_gam [extracellular space] ⇌ Muscle_gam [cytosol] | several | - | SLC2A1 or SLC2A4 or SLC2A2 | -
Muscle_GLXtm | Muscle_glx [cytosol] ⇌ Muscle_glx [mitochondrion] | several | - | - | -
Muscle_H2O2t | Muscle_h2o2 [extracellular space] ⇌ Muscle_h2o2 [cytosol] | several | - | - | -
Muscle_H2O2tly | Muscle_h2o2 [cytosol] ⇌ Muscle_h2o2 [compartment l] | several | - | - | -
Muscle_H2O2tp | Muscle_h2o2 [cytosol] ⇌ Muscle_h2o2 [compartment x] | several | - | - | -
Muscle_HDD2COAtx | Muscle_hdd2coa [cytosol] ⇌ Muscle_hdd2coa [compartment x] | several | - | - | -
Muscle_HMGCOAtm | Muscle_hmgcoa [cytosol] ⇌ Muscle_hmgcoa [mitochondrion] | several | - | - | -
Muscle_HMGCOAtx | Muscle_hmgcoa [cytosol] ⇌ Muscle_hmgcoa [compartment x] | several | - | - | -
Muscle_HSAT1ly | Muscle_accoa [cytosol] + Muscle_hs_deg2 [compartment l] → Muscle_coa [cytosol] + Muscle_h [compartment l] + Muscle_hs_deg3 [compartment l] | several | - | - | -
Muscle_COAtl | Muscle_coa [cytosol] ⇌ Muscle_coa [compartment l] | several | - | - | -
Muscle_COAtp | Muscle_coa [cytosol] ⇌ Muscle_coa [compartment x] | several | - | - | -
Muscle_HSAT2ly | Muscle_accoa [cytosol] + Muscle_hs_deg7 [compartment l] → Muscle_coa [cytosol] + Muscle_h [compartment l] + Muscle_hs_deg8 [compartment l] | several | - | - | -
Muscle_HSAT3ly | Muscle_accoa [cytosol] + Muscle_hs_deg13 [compartment l] → Muscle_coa [cytosol] + Muscle_h [compartment l] + Muscle_hs_deg14 [compartment l] | several | - | - | -
Muscle_HSAT4ly | Muscle_accoa [cytosol] + Muscle_hs_deg19 [compartment l] → Muscle_coa [cytosol] + Muscle_h [compartment l] + Muscle_hs_deg20 [compartment l] | several | - | - | -
Muscle_HSPGt | Muscle_hspg [Golgi apparatus] → Muscle_hspg [extracellular space] | several | - | - | -
Muscle_HSPGtly | Muscle_hspg [extracellular space] → Muscle_hspg [compartment l] | several | - | - | -
Muscle_IPDPtx | Muscle_ipdp [compartment x] ⇌ Muscle_ipdp [cytosol] | several | - | - | -
Muscle_KSII_CORE2t | Muscle_ksii_core2 [Golgi apparatus] → Muscle_ksii_core2 [extracellular space] | several | - | - | -
Muscle_LNLNCACRNt | Muscle_lnlncacrn [cytosol] ⇌ Muscle_lnlncacrn [mitochondrion] | several | - | SLC25A20 | -
Muscle_LNLNCAt | Muscle_lnlnca [extracellular space] ⇌ Muscle_lnlnca [cytosol] | several | - | SLC27A5 | -
Muscle_LNLNCGCRNt | Muscle_lnlncgcrn [cytosol] ⇌ Muscle_lnlncgcrn [mitochondrion] | several | - | SLC25A20 | -
Muscle_MAGt | Muscle_mag_hs [extracellular space] ⇌ Muscle_mag_hs [cytosol] | several | - | - | -
Muscle_MALTt1r | Muscle_malt [extracellular space] ⇌ Muscle_malt [cytosol] | several | - | SLC2A3 | -
Muscle_MEOHt2 | Muscle_meoh [extracellular space] ⇌ Muscle_meoh [cytosol] | several | - | - | -
Muscle_MEOHtly | Muscle_meoh [cytosol] ⇌ Muscle_meoh [compartment l] | several | - | - | -
Muscle_NACASPtm | Muscle_Nacasp [mitochondrion] → Muscle_Nacasp [cytosol] | several | - | - | -
Muscle_NADHtru | Muscle_nadh [cytosol] → Muscle_nadh [endoplasmic reticulum] | several | - | - | -
Muscle_NADPHtxu | Muscle_nadph [cytosol] → Muscle_nadph [compartment x] | several | - | - | -
Muscle_NADPtxu | Muscle_nadp [compartment x] → Muscle_nadp [cytosol] | several | - | - | -
Muscle_NADtru | Muscle_nad [endoplasmic reticulum] → Muscle_nad [cytosol] | several | - | - | -
Muscle_NOt | Muscle_no [extracellular space] ⇌ Muscle_no [cytosol] | several | - | - | -
Muscle_O2St | Muscle_o2s [cytosol] ⇌ Muscle_o2s [extracellular space] | several | - | - | -
Muscle_EX_o2s(e)_[bc] | Muscle_o2s [extracellular space] → Superoxide anion [bc] | several | - | - | -
Muscle_OCCOAtx | Muscle_occoa [cytosol] ⇌ Muscle_occoa [compartment x] | several | - | - | -
Muscle_ORNtiDF | Muscle_orn [extracellular space] → Muscle_orn [cytosol] | several | - | SLC7A2 or SLC7A1 or SLC7A3 | -
Muscle_PAPStg | Muscle_paps [cytosol] ⇌ Muscle_paps [Golgi apparatus] | several | - | SLC35B2 | -
Muscle_PAPtg | Muscle_pap [Golgi apparatus] → Muscle_pap [cytosol] | several | - | - | -
Muscle_PCREATtmdiffir | Muscle_pcreat [mitochondrion] → Muscle_pcreat [cytosol] | several | - | - | -
Muscle_PCRNtc | Muscle_pcrn [compartment x] → Muscle_pcrn [cytosol] | several | - | - | -
Muscle_HC02149td | Muscle_pcrn [cytosol] ⇌ Muscle_pcrn [extracellular space] | several | - | - | -
Muscle_PEt | Muscle_pe_hs [extracellular space] ⇌ Muscle_pe_hs [cytosol] | several | - | - | -
Muscle_PHEMEtm | Muscle_pheme [mitochondrion] ⇌ Muscle_pheme [cytosol] | several | - | - | -
Muscle_PHEMEe | Muscle_pheme [cytosol] → Muscle_pheme [extracellular space] | several | - | SLC46A1 or FLVCR1 | -
Muscle_PItg | Muscle_pi [Golgi apparatus] → Muscle_pi [cytosol] | several | - | - | -
Muscle_PPPG9tm | Muscle_pppg9 [cytosol] ⇌ Muscle_pppg9 [mitochondrion] | several | - | - | -
Muscle_PROSTGE2t2 | Muscle_prostge2 [extracellular space] ⇌ Muscle_prostge2 [cytosol] | several | - | SLC22A2 or SLC22A2 or SLC22A1 | -
Muscle_PROSTGE2t2r | Muscle_prostge2 [endoplasmic reticulum] ⇌ Muscle_prostge2 [cytosol] | several | - | - | -
Muscle_PSt3 | Muscle_ps_hs [extracellular space] ⇌ Muscle_ps_hs [cytosol] | several | - | - | -
Muscle_RETNGLCt2r | Muscle_13_cis_retnglc [endoplasmic reticulum] → Muscle_13_cis_retnglc [cytosol] | several | - | - | -
Muscle_RETNGLCt2 | Muscle_13_cis_retnglc [cytosol] → Muscle_13_cis_retnglc [extracellular space] | several | - | - | -
Muscle_RETNtr2 | Muscle_13_cis_retn [cytosol] → Muscle_13_cis_retn [endoplasmic reticulum] | several | - | - | -
Muscle_RIBt | Muscle_rib_D [extracellular space] ⇌ Muscle_rib_D [cytosol] | several | - | - | -
Muscle_RTOTAL2t | Muscle_Rtotal2 [extracellular space] ⇌ Muscle_Rtotal2 [cytosol] | several | - | - | -
Muscle_RTOTAL3CRNt | Muscle_Rtotal3crn [cytosol] ⇌ Muscle_Rtotal3crn [mitochondrion] | several | - | SLC25A20 | -
Muscle_Rtotaltl | Muscle_Rtotal [cytosol] ⇌ Muscle_Rtotal [compartment l] | several | - | - | -
Muscle_SCP22x | Muscle_dmnoncoa [cytosol] ⇌ Muscle_dmnoncoa [compartment x] | several | - | SCP2 | -
Muscle_Ser_Thrtg | Muscle_Ser_Thr [Golgi apparatus] ⇌ Muscle_Ser_Thr [compartment l] | several | - | - | -
Muscle_SPHINGStl | Muscle_sphings [cytosol] ⇌ Muscle_sphings [compartment l] | several | - | - | -
Muscle_SPHMYLNtl | Muscle_sphmyln_hs [cytosol] ⇌ Muscle_sphmyln_hs [compartment l] | several | - | - | -
Muscle_TAGt | Muscle_tag_hs [extracellular space] ⇌ Muscle_tag_hs [cytosol] | several | - | - | -
Muscle_TCHOLAte | Muscle_tchola [extracellular space] ⇌ Muscle_tchola [cytosol] | several | - | - | -
Muscle_TCHOLAtx | Muscle_tchola [compartment x] ⇌ Muscle_tchola [cytosol] | several | - | - | -
Muscle_TETPENT3CRNt | Muscle_tetpent3crn [cytosol] ⇌ Muscle_tetpent3crn [mitochondrion] | several | - | SLC25A20 | -
Muscle_TETPENT6CRNt | Muscle_tetpent6crn [cytosol] ⇌ Muscle_tetpent6crn [mitochondrion] | several | - | SLC25A20 | -
Muscle_TETTET6CRNt | Muscle_tettet6crn [cytosol] ⇌ Muscle_tettet6crn [mitochondrion] | several | - | SLC25A20 | -
Muscle_THP2Ctp | Muscle_thp2c [cytosol] ⇌ Muscle_thp2c [compartment x] | several | - | - | -
Muscle_THYMDt1 | Muscle_thymd [extracellular space] → Muscle_thymd [cytosol] | several | - | SLC29A2 or SLC29A1 | -
Muscle_THYMt | Muscle_thym [extracellular space] ⇌ Muscle_thym [cytosol] | several | - | SLC29A2 | -
Muscle_TMNDNCCOAtx | Muscle_tmndnccoa [cytosol] ⇌ Muscle_tmndnccoa [compartment x] | several | - | - | -
Muscle_TMNDNCCRNt | Muscle_tmndnccrn [cytosol] ⇌ Muscle_tmndnccrn [mitochondrion] | several | - | SLC25A20 | -
Muscle_UDPACGALtl | Muscle_udpacgal [cytosol] ⇌ Muscle_udpacgal [compartment l] | several | - | - | -
Muscle_UDPtl | Muscle_udp [cytosol] ⇌ Muscle_udp [compartment l] | several | - | - | -
Muscle_URAt | Muscle_ura [extracellular space] ⇌ Muscle_ura [cytosol] | several | - | SLC29A2 | -
Muscle_URATEtx | Muscle_urate [compartment x] → Muscle_urate [cytosol] | several | - | - | -
Muscle_URATEt | Muscle_urate [cytosol] → Muscle_urate [extracellular space] | several | - | - | -
Muscle_VITD3t | Muscle_vitd3 [cytosol] → Muscle_vitd3 [extracellular space] | several | - | - | -
Muscle_XOL27OHtm | Muscle_xol27oh [endoplasmic reticulum] ⇌ Muscle_xol27oh [mitochondrion] | several | - | - | -
Muscle_XOL27OHtmc | Muscle_xol27oh [mitochondrion] ⇌ Muscle_xol27oh [cytosol] | several | - | - | -
Muscle_XOL27OHte | Muscle_xol27oh [cytosol] → Muscle_xol27oh [extracellular space] | several | - | - | -
Muscle_EX_xol27oh(e)_[bc] | Muscle_xol27oh [extracellular space] ⇌ xol27oh [bc] | several | - | - | -
Kidney_EX_xol27oh(e)_[bc] | xol27oh [bc] → Kidney_xol27oh [extracellular space] | several | - | - | -
Kidney_EX_xol27oh(e)_[bcK] | Kidney_xol27oh [extracellular space] → Kidney_xol27oh [bcK] | several | - | - | -
Kidney_EX_xol27oh[bcK]_[bc] | Kidney_xol27oh [bcK] → xol27oh [bc] | several | - | - | -
BBB_XOL27OH[CSF]upt | xol27oh [bc] → xol27oh [csf] | several | - | - | -
Brain_EX_xol27oh(e)_[csf] | Brain_xol27oh [extracellular space] ⇌ xol27oh [csf] | several | - | - | -
Scord_EX_xol27oh(e)_[csf] | Scord_xol27oh [extracellular space] ⇌ xol27oh [csf] | several | - | - | -
BBB_XOL27OH[CSF]exp | xol27oh [csf] → xol27oh [bc] | several | - | - | -
Adipocytes_EX_xol27oh(e)_[bc] | Adipocytes_xol27oh [extracellular space] ⇌ xol27oh [bc] | several | - | - | -
Kidney_EX_xol27oh(e)_[u] | Kidney_xol27oh [extracellular space] → xol27oh [compartment u] | several | - | - | -
Muscle_XOL7AONEtr | Muscle_xol7aone [cytosol] ⇌ Muscle_xol7aone [endoplasmic reticulum] | several | - | - | -
Muscle_XOLTRI24tc | Muscle_xoltri24 [endoplasmic reticulum] ⇌ Muscle_xoltri24 [cytosol] | several | - | - | -
Muscle_XOLTRI24te | Muscle_xoltri24 [cytosol] ⇌ Muscle_xoltri24 [extracellular space] | several | - | - | -
Muscle_XOLTRI27tc | Muscle_xoltri27 [endoplasmic reticulum] ⇌ Muscle_xoltri27 [cytosol] | several | - | - | -
Muscle_XOLTRI27te | Muscle_xoltri27 [cytosol] ⇌ Muscle_xoltri27 [extracellular space] | several | - | - | -
Muscle_XSERtg | Muscle_xser [endoplasmic reticulum] → Muscle_xser [Golgi apparatus] | several | - | - | -
Muscle_XYLtly | Muscle_xyl_D [compartment l] → Muscle_xyl_D [cytosol] | several | - | - | -
Muscle_XYLt | Muscle_xyl_D [extracellular space] ⇌ Muscle_xyl_D [cytosol] | several | - | - | -
Muscle_r0801 | Muscle_gtp [cytosol] + Muscle_gdp [mitochondrion] ⇌ Muscle_gdp [cytosol] + Muscle_gtp [mitochondrion] | several | - | SLC25A6 | -
Muscle_GDPtg | Muscle_gdp [cytosol] ⇌ Muscle_gdp [Golgi apparatus] | several | - | - | -
Muscle_r0840 | Muscle_r5p [cytosol] ⇌ Muscle_r5p [endoplasmic reticulum] | several | - | - | -
Muscle_r0841 | Muscle_ru5p_D [cytosol] ⇌ Muscle_ru5p_D [endoplasmic reticulum] | several | - | - | -
Muscle_r0871 | Muscle_pydx5p [extracellular space] ⇌ Muscle_pydx5p [cytosol] | several | - | - | -
Muscle_r0927 | Muscle_acetone [mitochondrion] → Muscle_acetone [extracellular space] | several | - | - | -
Muscle_r0954 | Muscle_mev_R [cytosol] ⇌ Muscle_mev_R [compartment x] | several | - | SLC16A1 | -
Muscle_r0968 | Muscle_acmana [endoplasmic reticulum] → Muscle_acmana [extracellular space] | several | - | - | -
Muscle_r1051 | Muscle_chsterol [compartment l] ⇌ Muscle_chsterol [endoplasmic reticulum] | several | - | - | -
Muscle_r1117 | Muscle_dtmp [cytosol] ⇌ Muscle_dtmp [mitochondrion] | several | - | - | -
Muscle_r1150 | Muscle_pi [compartment l] → Muscle_pi [cytosol] | several | - | - | -
Muscle_r1429 | Muscle_glyc3p [cytosol] ⇌ Muscle_glyc3p [compartment x] | several | - | - | -
Muscle_r2472 | Muscle_pi [mitochondrion] + Muscle_glyc3p [cytosol] → Muscle_pi [cytosol] + Muscle_glyc3p [mitochondrion] | several | - | SLC37A1 | -
Muscle_2MB2COAc | Muscle_2mb2coa [mitochondrion] ⇌ Muscle_2mb2coa [cytosol] | several | - | DBI | -
Muscle_3HBCOARc | Muscle_3hbcoa_R [mitochondrion] ⇌ Muscle_3hbcoa_R [cytosol] | several | - | DBI | -
Muscle_ADPACtx | Muscle_adpac [compartment x] ⇌ Muscle_adpac [cytosol] | several | - | - | -
Muscle_BCRNe | Muscle_3bcrn [cytosol] → Muscle_3bcrn [extracellular space] | several | - | - | -
Muscle_C10CRNe | Muscle_c10crn [cytosol] → Muscle_c10crn [extracellular space] | several | - | - | -
Muscle_C10DCCACT | Muscle_c10dc [compartment x] ⇌ Muscle_c10dc [cytosol] | several | - | SLC25A20 | -
Muscle_C12DCTD | Muscle_dodecanac [compartment x] ⇌ Muscle_dodecanac [cytosol] | several | - | - | -
Muscle_C141ACBP | Muscle_3tetd7ecoa [mitochondrion] ⇌ Muscle_3tetd7ecoa [cytosol] | several | - | DBI | -
Muscle_C141OHe | Muscle_3tetd7ecoacrn [cytosol] → Muscle_3tetd7ecoacrn [extracellular space] | several | - | - | -
Muscle_C142ACBP | Muscle_3ttetddcoa [mitochondrion] ⇌ Muscle_3ttetddcoa [cytosol] | several | - | DBI | -
Muscle_C142OHe | Muscle_3ttetddcoacrn [cytosol] → Muscle_3ttetddcoacrn [extracellular space] | several | - | - | -
Muscle_C162ACBP | Muscle_3thexddcoa [mitochondrion] ⇌ Muscle_3thexddcoa [cytosol] | several | - | DBI | -
Muscle_C162OHe | Muscle_3thexddcoacrn [cytosol] → Muscle_3thexddcoacrn [extracellular space] | several | - | - | -
Muscle_C16DCe | Muscle_c16dc [cytosol] → Muscle_c16dc [extracellular space] | several | - | - | -
Muscle_C3DCe | Muscle_c3dc [cytosol] → Muscle_c3dc [extracellular space] | several | - | - | -
Muscle_C4DCCACT | Muscle_c4dc [compartment x] ⇌ Muscle_c4dc [cytosol] | several | - | SLC25A20 | -
Muscle_C4DCe | Muscle_c4dc [cytosol] → Muscle_c4dc [extracellular space] | several | - | - | -
Muscle_C4tcx | Muscle_c4crn [compartment x] ⇌ Muscle_c4crn [cytosol] | several | - | SLC25A20 | -
Muscle_C4CRNe | Muscle_c4crn [cytosol] → Muscle_c4crn [extracellular space] | several | - | - | -
Muscle_C4tmc | Muscle_c4crn [cytosol] ⇌ Muscle_c4crn [mitochondrion] | several | - | SLC25A20 | -
Muscle_C5DCe | Muscle_c5dc [cytosol] → Muscle_c5dc [extracellular space] | several | - | - | -
Muscle_C6CRNtcx | Muscle_c6crn [compartment x] ⇌ Muscle_c6crn [cytosol] | several | - | SLC25A20 | -
Muscle_C6CRNe | Muscle_c6crn [cytosol] → Muscle_c6crn [extracellular space] | several | - | - | -
Muscle_C6DCCACT | Muscle_c6dc [compartment x] ⇌ Muscle_c6dc [cytosol] | several | - | SLC25A20 | -
Muscle_DDCRNe | Muscle_3ddcrn [cytosol] → Muscle_3ddcrn [extracellular space] | several | - | - | -
Muscle_DDECCRNe | Muscle_ddeccrn [cytosol] → Muscle_ddeccrn [extracellular space] | several | - | - | -
Muscle_DECCRNe | Muscle_3deccrn [cytosol] → Muscle_3deccrn [extracellular space] | several | - | - | -
Muscle_FAOXC12DCTc | Muscle_c12dc [compartment x] ⇌ Muscle_c12dc [cytosol] | several | - | SLC25A20 | -
Muscle_GLUTCOAACBP | Muscle_glutcoa [mitochondrion] ⇌ Muscle_glutcoa [cytosol] | several | - | DBI | -
Muscle_HDCACBP | Muscle_3hdcoa [mitochondrion] ⇌ Muscle_3hdcoa [cytosol] | several | - | DBI | -
Muscle_HDDACBP | Muscle_3hddcoa [mitochondrion] ⇌ Muscle_3hddcoa [cytosol] | several | - | DBI | -
Muscle_HDECAACBP | Muscle_3hexdcoa [mitochondrion] ⇌ Muscle_3hexdcoa [cytosol] | several | - | DBI | -
Muscle_HDECEACBP | Muscle_3hdeccoa [mitochondrion] ⇌ Muscle_3hdeccoa [cytosol] | several | - | DBI | -
Muscle_HEDCECRNe | Muscle_3hdececrn [cytosol] → Muscle_3hdececrn [extracellular space] | several | - | - | -
Muscle_HEXDCRNe | Muscle_3hexdcrn [cytosol] → Muscle_3hexdcrn [extracellular space] | several | - | - | -
Muscle_HEXDIACtr | Muscle_hexdiac [cytosol] ⇌ Muscle_hexdiac [endoplasmic reticulum] | several | - | - | -
Muscle_HEXDICOAACBP | Muscle_hexdicoa [endoplasmic reticulum] ⇌ Muscle_hexdicoa [cytosol] | several | - | DBI | -
Muscle_HEXDICOAACBPx | Muscle_hexdicoa [endoplasmic reticulum] → Muscle_hexdicoa [compartment x] | several | - | DBI | -
Muscle_HIVCACBP | Muscle_3ivcoa [mitochondrion] ⇌ Muscle_3ivcoa [cytosol] | several | - | DBI | -
Muscle_HIVCRNe | Muscle_3ivcrn [cytosol] → Muscle_3ivcrn [extracellular space] | several | - | - | -
Muscle_HOCDACBP | Muscle_3hodcoa [mitochondrion] ⇌ Muscle_3hodcoa [cytosol] | several | - | DBI | -
Muscle_HOCTDEC2CRNe | Muscle_3octdec2crn [cytosol] → Muscle_3octdec2crn [extracellular space] | several | - | - | -
Muscle_HOCTDECCRNe | Muscle_3octdeccrn [cytosol] → Muscle_3octdeccrn [extracellular space] | several | - | - | -
Muscle_HTDCACBP | Muscle_3htdcoa [mitochondrion] ⇌ Muscle_3htdcoa [cytosol] | several | - | DBI | -
Muscle_HTDCRNe | Muscle_3tdcrn [cytosol] → Muscle_3tdcrn [extracellular space] | several | - | - | -
Muscle_IVCOAACBP | Muscle_ivcoa [mitochondrion] → Muscle_ivcoa [cytosol] | several | - | DBI | -
Muscle_IVCRNe | Muscle_ivcrn [cytosol] → Muscle_ivcrn [extracellular space] | several | - | - | -
Muscle_OCD11CRNCACT | Muscle_ocdececrn [cytosol] ⇌ Muscle_ocdececrn [mitochondrion] | several | - | SLC25A20 | -
Muscle_OCTDEC2ACBP | Muscle_3ocddcoa [mitochondrion] ⇌ Muscle_3ocddcoa [cytosol] | several | - | DBI | -
Muscle_SEBACIDtx | Muscle_sebacid [compartment x] ⇌ Muscle_sebacid [cytosol] | several | - | - | -
Muscle_SUBEACtx | Muscle_subeac [compartment x] ⇌ Muscle_subeac [cytosol] | several | - | - | -
Muscle_SUBERCACT | Muscle_c8dc [compartment x] ⇌ Muscle_c8dc [cytosol] | several | - | SLC25A20 | -
Muscle_TIGCRNe | Muscle_c51crn [cytosol] → Muscle_c51crn [extracellular space] | several | - | - | -
Muscle_AHCYStd | Muscle_ahcys [mitochondrion] ⇌ Muscle_ahcys [cytosol] | several | - | - | -
Muscle_AMETtd | Muscle_amet [cytosol] ⇌ Muscle_amet [mitochondrion] | several | - | - | -
Muscle_DGTPtm | Muscle_dgtp [cytosol] → Muscle_dgtp [mitochondrion] | several | - | - | -
Muscle_DHAPtc | Muscle_dhap [mitochondrion] → Muscle_dhap [cytosol] | several | - | - | -
Muscle_r1428 | Muscle_dhap [cytosol] ⇌ Muscle_dhap [compartment x] | several | - | - | -
Muscle_LACLt | Muscle_lac_L [compartment x] → Muscle_lac_L [cytosol] | several | - | - | -
Muscle_SPRMTDe | Muscle_sprm [extracellular space] ⇌ Muscle_sprm [cytosol] | several | - | SLC22A1 | -
Muscle_34HPPte | Muscle_34hpp [extracellular space] ⇌ Muscle_34hpp [cytosol] | several | - | - | -
Muscle_5MTAte | Muscle_5mta [extracellular space] ⇌ Muscle_5mta [cytosol] | several | - | - | -
Muscle_IDOURte | Muscle_idour [extracellular space] ⇌ Muscle_idour [cytosol] | several | - | - | -
Muscle_CRTNtr | Muscle_crtn [extracellular space] ⇌ Muscle_crtn [cytosol] | several | - | - | -
Muscle_CARNtr | Muscle_carn [extracellular space] ⇌ Muscle_carn [cytosol] | several | - | - | -
Muscle_ETHAMPtr | Muscle_ethamp [extracellular space] ⇌ Muscle_ethamp [cytosol] | several | - | - | -
Muscle_G3PCtr | Muscle_g3pc [extracellular space] ⇌ Muscle_g3pc [cytosol] | several | - | - | -
Muscle_GLCURtr | Muscle_glcur [extracellular space] ⇌ Muscle_glcur [cytosol] | several | - | - | -
Muscle_L2AADPtr | Muscle_L2aadp [extracellular space] ⇌ Muscle_L2aadp [cytosol] | several | - | - | -
Muscle_XANtr | Muscle_xan [extracellular space] ⇌ Muscle_xan [cytosol] | several | - | - | -
Muscle_XANtx | Muscle_xan [cytosol] → Muscle_xan [compartment x] | several | - | - | -
Muscle_XMPtr | Muscle_xmp [extracellular space] ⇌ Muscle_xmp [cytosol] | several | - | - | -
Muscle_3PGtr | Muscle_3pg [extracellular space] ⇌ Muscle_3pg [cytosol] | several | - | - | -
Muscle_UDPGLCURtr | Muscle_udpglcur [extracellular space] ⇌ Muscle_udpglcur [cytosol] | several | - | - | -
Muscle_UDPGLCAtg | Muscle_udpglcur [Golgi apparatus] + Muscle_ump [cytosol] ⇌ Muscle_udpglcur [cytosol] + Muscle_ump [Golgi apparatus] | several | - | - | -
Muscle_r2519 | Muscle_udpglcur [cytosol] ⇌ Muscle_udpglcur [endoplasmic reticulum] | several | - | - | -
Muscle_UDPGALtg | Muscle_udpgal [cytosol] + Muscle_ump [Golgi apparatus] ⇌ Muscle_udpgal [Golgi apparatus] + Muscle_ump [cytosol] | several | - | SLC35A2 | -
Muscle_UGALNACtg | Muscle_ump [Golgi apparatus] + Muscle_udpacgal [cytosol] ⇌ Muscle_udpacgal [Golgi apparatus] + Muscle_ump [cytosol] | several | - | SLC35A2 | -
Muscle_UGLCNACtg | Muscle_uacgam [cytosol] + Muscle_ump [Golgi apparatus] ⇌ Muscle_uacgam [Golgi apparatus] + Muscle_ump [cytosol] | several | - | SLC35D2 | -
Muscle_UMPtr | Muscle_ump [cytosol] ⇌ Muscle_ump [endoplasmic reticulum] | several | - | - | -
Muscle_r0845 | Muscle_uacgam [cytosol] + Muscle_ump [endoplasmic reticulum] → Muscle_ump [cytosol] + Muscle_uacgam [endoplasmic reticulum] | several | - | SLC35A3 | -
Muscle_HMR_6385 | Muscle_udpgal [cytosol] + Muscle_ump [endoplasmic reticulum] → Muscle_ump [cytosol] + Muscle_udpgal [endoplasmic reticulum] | several | - | SLC35A2 | -
Muscle_NICRNtr | Muscle_nicrnt [extracellular space] ⇌ Muscle_nicrnt [cytosol] | several | - | - | -
Muscle_OROT5Ptr | Muscle_orot5p [extracellular space] ⇌ Muscle_orot5p [cytosol] | several | - | - | -
Muscle_RETt | Muscle_retinol [extracellular space] → Muscle_retinol [cytosol] | several | - | (RBP4 and STRA6 and RBP1) or (RBP4 and STRA6 and RBP2) | -
Muscle_4AABUTNt | Muscle_4aabutn [extracellular space] ⇌ Muscle_4aabutn [cytosol] | several | - | - | -
Muscle_ACGLUtd | Muscle_acglu [cytosol] ⇌ Muscle_acglu [extracellular space] | several | - | - | -
Muscle_EX_acglu(e)_[bc] | Muscle_acglu [extracellular space] ⇌ acglu [bc] | several | - | - | -
Kidney_EX_acglu(e)_[bc] | acglu [bc] → Kidney_acglu [extracellular space] | several | - | - | -
Kidney_EX_acglu(e)_[u] | Kidney_acglu [extracellular space] → acglu [compartment u] | several | - | - | -
Kidney_EX_acglu(e)_[bcK] | Kidney_acglu [extracellular space] → Kidney_acglu [bcK] | several | - | - | -
Kidney_EX_acglu[bcK]_[bc] | Kidney_acglu [bcK] → acglu [bc] | several | - | - | -
Kidney_ACGLUtd | Kidney_acglu [cytosol] ⇌ Kidney_acglu [extracellular space] | several | - | - | -
Muscle_ALLTNt | Muscle_alltn [cytosol] ⇌ Muscle_alltn [extracellular space] | several | - | - | -
Muscle_C11695td | Muscle_C11695 [cytosol] ⇌ Muscle_C11695 [extracellular space] | several | - | - | -
Muscle_CE1556td | Muscle_CE1556 [cytosol] ⇌ Muscle_CE1556 [extracellular space] | several | - | - | -
Muscle_CE2028t | Muscle_CE2028 [cytosol] ⇌ Muscle_CE2028 [extracellular space] | several | - | - | -
Muscle_EX_CE2028(e)_[bc] | Muscle_CE2028 [extracellular space] ⇌ CE2028 [bc] | several | - | - | -
Kidney_EX_CE2028(e)_[bc] | CE2028 [bc] → Kidney_CE2028 [extracellular space] | several | - | - | -
Kidney_EX_CE2028(e)_[u] | Kidney_CE2028 [extracellular space] → CE2028 [compartment u] | several | - | - | -
Kidney_EX_CE2028(e)_[bcK] | Kidney_CE2028 [extracellular space] → Kidney_CE2028 [bcK] | several | - | - | -
Kidney_EX_CE2028[bcK]_[bc] | Kidney_CE2028 [bcK] → CE2028 [bc] | several | - | - | -
Heart_EX_CE2028(e)_[bc] | Heart_CE2028 [extracellular space] ⇌ CE2028 [bc] | several | - | - | -
BBB_CE2028[CSF]upt | CE2028 [bc] → CE2028 [csf] | several | - | - | -
BBB_CE2028[CSF]exp | CE2028 [csf] → CE2028 [bc] | several | - | - | -
Muscle_HGENTISt | Muscle_hgentis [cytosol] ⇌ Muscle_hgentis [extracellular space] | several | - | - | -
Muscle_HMCRNt | Muscle_hmcr [cytosol] ⇌ Muscle_hmcr [extracellular space] | several | - | - | -
Muscle_HXCOAte | Muscle_hxcoa [cytosol] ⇌ Muscle_hxcoa [extracellular space] | several | - | - | -
Muscle_MEV_Rt | Muscle_mev_R [cytosol] ⇌ Muscle_mev_R [extracellular space] | several | - | - | -
Muscle_URCANt | Muscle_urcan [cytosol] ⇌ Muscle_urcan [extracellular space] | several | - | - | -
Muscle_ACHOMtm | Muscle_achom_L [mitochondrion] ⇌ Muscle_achom_L [cytosol] | several | - | - | -
Muscle_ACHOMte | Muscle_achom_L [cytosol] ⇌ Muscle_achom_L [extracellular space] | several | - | - | -
Muscle_EX_achom_L(e)_[bc] | Muscle_achom_L [extracellular space] ⇌ achom_L [bc] | several | - | - | -
Kidney_EX_achom_L(e)_[bc] | achom_L [bc] → Kidney_achom_L [extracellular space] | several | - | - | -
Kidney_EX_achom_L(e)_[u] | Kidney_achom_L [extracellular space] → achom_L [compartment u] | several | - | - | -
Kidney_EX_achom_L(e)_[bcK] | Kidney_achom_L [extracellular space] → Kidney_achom_L [bcK] | several | - | - | -
Kidney_EX_achom_L[bcK]_[bc] | Kidney_achom_L [bcK] → achom_L [bc] | several | - | - | -
Retina_EX_achom_L(e)_[bc] | Retina_achom_L [extracellular space] ⇌ achom_L [bc] | several | - | - | -
Heart_EX_achom_L(e)_[bc] | Heart_achom_L [extracellular space] ⇌ achom_L [bc] | several | - | - | -
Testis_EX_achom_L(e)_[bc] | Testis_achom_L [extracellular space] ⇌ achom_L [bc] | several | - | - | -
Prostate_EX_achom_L(e)_[bc] | Prostate_achom_L [extracellular space] ⇌ achom_L [bc] | several | - | - | -
Muscle_TREt | Muscle_tre [extracellular space] ⇌ Muscle_tre [cytosol] | several | - | - | -
Muscle_MALTTTRt | Muscle_maltttr [extracellular space] ⇌ Muscle_maltttr [cytosol] | several | - | - | -
Muscle_THBPTt | Muscle_thbpt [cytosol] ⇌ Muscle_thbpt [extracellular space] | several | - | - | -
Muscle_GLYCLTtm | Muscle_glyclt [mitochondrion] ⇌ Muscle_glyclt [cytosol] | several | - | - | -
Muscle_GLYCLTtd | Muscle_glyclt [cytosol] ⇌ Muscle_glyclt [extracellular space] | several | - | - | -
Muscle_EX_glyclt(e)_[bc] | Muscle_glyclt [extracellular space] ⇌ glyclt [bc] | several | - | - | -
Pancreas_EX_glyclt(e)_[bc] | glyclt [bc] → Pancreas_glyclt [extracellular space] | several | - | - | -
Kidney_EX_glyclt(e)_[bc] | glyclt [bc] → Kidney_glyclt [extracellular space] | several | - | - | -
Kidney_EX_glyclt(e)_[u] | Kidney_glyclt [extracellular space] → glyclt [compartment u] | several | - | - | -
Kidney_EX_glyclt(e)_[bcK] | Kidney_glyclt [extracellular space] → Kidney_glyclt [bcK] | several | - | - | -
Kidney_EX_glyclt[bcK]_[bc] | Kidney_glyclt [bcK] → glyclt [bc] | several | - | - | -
Retina_EX_glyclt(e)_[bc] | Retina_glyclt [extracellular space] ⇌ glyclt [bc] | several | - | - | -
BBB_GLYCLT[CSF]upt | glyclt [bc] → glyclt [csf] | several | - | - | -
BBB_GLYCLT[CSF]exp | glyclt [csf] → glyclt [bc] | several | - | - | -
Muscle_HXAt1 | Muscle_hxa [mitochondrion] ⇌ Muscle_hxa [cytosol] | several | - | - | -
Muscle_HXAt3 | Muscle_hxa [cytosol] ⇌ Muscle_hxa [extracellular space] | several | - | - | -
Muscle_LHCYSTINt | Muscle_Lhcystin [cytosol] ⇌ Muscle_Lhcystin [extracellular space] | several | - | - | -
Muscle_2MOPtm | Muscle_2mop [cytosol] → Muscle_2mop [mitochondrion] | several | - | - | -
Muscle_MMALtm | Muscle_HC00900 [mitochondrion] ⇌ Muscle_HC00900 [cytosol] | several | - | - | -
Muscle_F1Ate | Muscle_f1a [extracellular space] ⇌ Muscle_f1a [compartment l] | several | - | - | -
Muscle_3HMPtm | Muscle_3hmp [mitochondrion] → Muscle_3hmp [cytosol] | several | - | - | -
Muscle_3HMPtd | Muscle_3hmp [cytosol] ⇌ Muscle_3hmp [extracellular space] | several | - | - | -
Muscle_EX_3hmp(e)_[bc] | Muscle_3hmp [extracellular space] ⇌ 3hmp [bc] | several | - | - | -
Kidney_EX_3hmp(e)_[bc] | 3hmp [bc] → Kidney_3hmp [extracellular space] | several | - | - | -
Kidney_EX_3hmp(e)_[u] | Kidney_3hmp [extracellular space] → 3hmp [compartment u] | several | - | - | -
Kidney_EX_3hmp(e)_[bcK] | Kidney_3hmp [extracellular space] → Kidney_3hmp [bcK] | several | - | - | -
Kidney_EX_3hmp[bcK]_[bc] | Kidney_3hmp [bcK] → 3hmp [bc] | several | - | - | -
Platelet_EX_3hmp(e)_[bc] | Platelet_3hmp [extracellular space] ⇌ 3hmp [bc] | several | - | - | -
BBB_3HMP[CSF]upt | 3hmp [bc] → 3hmp [csf] | several | - | - | -
BBB_3HMP[CSF]exp | 3hmp [csf] → 3hmp [bc] | several | - | - | -
Heart_EX_3hmp(e)_[bc] | Heart_3hmp [extracellular space] ⇌ 3hmp [bc] | several | - | - | -
Muscle_ACGLUtm | Muscle_acglu [cytosol] ⇌ Muscle_acglu [mitochondrion] | several | - | - | -
Muscle_PGP_hs_tm | Muscle_pgp_hs [mitochondrion] ⇌ Muscle_pgp_hs [cytosol] | several | - | - | -
Muscle_DXTRNt | Muscle_dxtrn [cytosol] ⇌ Muscle_dxtrn [extracellular space] | several | - | - | -
Muscle_CO2t | Muscle_co2 [extracellular space] ⇌ Muscle_co2 [cytosol] | several | - | - | -
Muscle_CO2ter | Muscle_co2 [cytosol] ⇌ Muscle_co2 [endoplasmic reticulum] | several | - | - | -
Muscle_CO2tm | Muscle_co2 [cytosol] ⇌ Muscle_co2 [mitochondrion] | several | - | - | -
Muscle_CO2tp | Muscle_co2 [cytosol] ⇌ Muscle_co2 [compartment x] | several | - | - | -
Muscle_GUAt | Muscle_gua [extracellular space] ⇌ Muscle_gua [cytosol] | several | - | SLC29A2 | -
Muscle_HYXNt | Muscle_hxan [extracellular space] ⇌ Muscle_hxan [cytosol] | several | - | SLC29A2 | -
Muscle_HXANtx | Muscle_hxan [cytosol] → Muscle_hxan [compartment x] | several | - | - | -
Muscle_PYDXNtr | Muscle_pydxn [extracellular space] ⇌ Muscle_pydxn [cytosol] | several | - | - | -
Muscle_PYDXtr | Muscle_pydx [extracellular space] ⇌ Muscle_pydx [cytosol] | several | - | - | -
Muscle_PYDAMtr | Muscle_pydam [extracellular space] ⇌ Muscle_pydam [cytosol] | several | - | - | -
Muscle_GLXte | Muscle_glx [cytosol] → Muscle_glx [extracellular space] | several | - | - | -
Muscle_CE4970tm | Muscle_CE4970 [mitochondrion] → Muscle_CE4970 [cytosol] | several | - | - | -
Muscle_CE2026tm | Muscle_CE2026 [mitochondrion] → Muscle_CE2026 [cytosol] | several | - | - | -
Muscle_CE4968tm | Muscle_CE4968 [mitochondrion] → Muscle_CE4968 [cytosol] | several | - | - | -
Muscle_2M3HBUtm | Muscle_2m3hbu [mitochondrion] → Muscle_2m3hbu [cytosol] | several | - | - | -
Muscle_2M3HBUte | Muscle_2m3hbu [cytosol] → Muscle_2m3hbu [extracellular space] | several | - | - | -
Muscle_3MGLUTACtm | Muscle_3mglutac [mitochondrion] → Muscle_3mglutac [cytosol] | several | - | - | -
Muscle_3MGLUTACte | Muscle_3mglutac [cytosol] → Muscle_3mglutac [extracellular space] | several | - | - | -
Muscle_EX_3mglutac(e)_[bc] | Muscle_3mglutac [extracellular space] ⇌ 3mglutac [bc] | several | - | - | -
Kidney_EX_3mglutac(e)_[bc] | 3mglutac [bc] → Kidney_3mglutac [extracellular space] | several | - | - | -
Kidney_EX_3mglutac(e)_[u] | Kidney_3mglutac [extracellular space] → 3mglutac [compartment u] | several | - | - | -
Kidney_EX_3mglutac(e)_[bcK] | Kidney_3mglutac [extracellular space] → Kidney_3mglutac [bcK] | several | - | - | -
Kidney_EX_3mglutac[bcK]_[bc] | Kidney_3mglutac [bcK] → 3mglutac [bc] | several | - | - | -
Pthyroidgland_EX_3mglutac(e)_[bc] | Pthyroidgland_3mglutac [extracellular space] ⇌ 3mglutac [bc] | several | - | - | -
Prostate_EX_3mglutac(e)_[bc] | Prostate_3mglutac [extracellular space] ⇌ 3mglutac [bc] | several | - | - | -
CD4Tcells_EX_3mglutac(e)_[bc] | CD4Tcells_3mglutac [extracellular space] ⇌ 3mglutac [bc] | several | - | - | -
Nkcells_EX_3mglutac(e)_[bc] | Nkcells_3mglutac [extracellular space] ⇌ 3mglutac [bc] | several | - | - | -
Monocyte_EX_3mglutac(e)_[bc] | Monocyte_3mglutac [extracellular space] ⇌ 3mglutac [bc] | several | - | - | -
Muscle_3HIVActm | Muscle_3hivac [mitochondrion] → Muscle_3hivac [cytosol] | several | - | - | -
Muscle_3HIVActe | Muscle_3hivac [cytosol] → Muscle_3hivac [extracellular space] | several | - | - | -
Muscle_ETHMALACte | Muscle_ethmalac [cytosol] → Muscle_ethmalac [extracellular space] | several | - | - | -
Muscle_EX_ethmalac(e)_[bc] | Muscle_ethmalac [extracellular space] ⇌ ethmalac [bc] | several | - | - | -
Kidney_EX_ethmalac(e)_[bc] | ethmalac [bc] → Kidney_ethmalac [extracellular space] | several | - | - | -
Kidney_EX_ethmalac(e)_[u] | Kidney_ethmalac [extracellular space] → ethmalac [compartment u] | several | - | - | -
Kidney_EX_ethmalac(e)_[bcK] | Kidney_ethmalac [extracellular space] → Kidney_ethmalac [bcK] | several | - | - | -
Kidney_EX_ethmalac[bcK]_[bc] | Kidney_ethmalac [bcK] → ethmalac [bc] | several | - | - | -
Skin_EX_ethmalac(e)_[bc] | Skin_ethmalac [extracellular space] ⇌ ethmalac [bc] | several | - | - | -
Adipocytes_EX_ethmalac(e)_[bc] | Adipocytes_ethmalac [extracellular space] ⇌ ethmalac [bc] | several | - | - | -
Heart_EX_ethmalac(e)_[bc] | Heart_ethmalac [extracellular space] ⇌ ethmalac [bc] | several | - | - | -
Muscle_CE2705t | Muscle_CE2705 [extracellular space] ⇌ Muscle_CE2705 [cytosol] | several | - | SLC29A2 or SLC29A1 | -
Muscle_ISOBUTtm | Muscle_CE4969 [mitochondrion] → Muscle_CE4969 [cytosol] | several | - | - | -
Muscle_ISOBUTte | Muscle_CE4969 [cytosol] → Muscle_CE4969 [extracellular space] | several | - | - | -
Muscle_SUCSALtm | Muscle_sucsal [mitochondrion] ⇌ Muscle_sucsal [cytosol] | several | - | - | -
Muscle_SUCSALte | Muscle_sucsal [cytosol] ⇌ Muscle_sucsal [extracellular space] | several | - | - | -
Muscle_EX_sucsal(e)_[bc] | Muscle_sucsal [extracellular space] ⇌ sucsal [bc] | several | - | - | -
Pancreas_EX_sucsal(e)_[bc] | sucsal [bc] → Pancreas_sucsal [extracellular space] | several | - | - | -
Kidney_EX_sucsal(e)_[bc] | sucsal [bc] → Kidney_sucsal [extracellular space] | several | - | - | -
Kidney_EX_sucsal(e)_[u] | Kidney_sucsal [extracellular space] → sucsal [compartment u] | several | - | - | -
Kidney_EX_sucsal(e)_[bcK] | Kidney_sucsal [extracellular space] → Kidney_sucsal [bcK] | several | - | - | -
Kidney_EX_sucsal[bcK]_[bc] | Kidney_sucsal [bcK] → sucsal [bc] | several | - | - | -
Skin_EX_sucsal(e)_[bc] | Skin_sucsal [extracellular space] ⇌ sucsal [bc] | several | - | - | -
Bcells_EX_sucsal(e)_[bc] | Bcells_sucsal [extracellular space] ⇌ sucsal [bc] | several | - | - | -
BBB_SUCSAL[CSF]upt | sucsal [bc] → sucsal [csf] | several | - | - | -
BBB_SUCSAL[CSF]exp | sucsal [csf] → sucsal [bc] | several | - | - | -
Scord_EX_sucsal(e)_[csf] | Scord_sucsal [extracellular space] ⇌ sucsal [csf] | several | - | - | -
Muscle_13_CIS_RETNte | Muscle_13_cis_retn [cytosol] ⇌ Muscle_13_cis_retn [extracellular space] | several | - | - | -
Muscle_EX_13_cis_retn(e)_[bc] | Muscle_13_cis_retn [extracellular space] ⇌ 13_cis_retn [bc] | several | - | - | -
Nkcells_EX_13_cis_retn(e)_[bc] | Nkcells_13_cis_retn [extracellular space] ⇌ 13_cis_retn [bc] | several | - | - | -
Platelet_EX_13_cis_retn(e)_[bc] | Platelet_13_cis_retn [extracellular space] ⇌ 13_cis_retn [bc] | several | - | - | -
RBC_EX_13_cis_retn(e)_[bc] | RBC_13_cis_retn [extracellular space] ⇌ 13_cis_retn [bc] | several | - | - | -
Kidney_EX_13_cis_retn(e)_[bc] | 13_cis_retn [bc] → Kidney_13_cis_retn [extracellular space] | several | - | - | -
Kidney_EX_13_cis_retn(e)_[bcK] | Kidney_13_cis_retn [extracellular space] → Kidney_13_cis_retn [bcK] | several | - | - | -
Kidney_EX_13_cis_retn[bcK]_[bc] | Kidney_13_cis_retn [bcK] → 13_cis_retn [bc] | several | - | - | -
Skin_EX_13_cis_retn(e)_[bc] | Skin_13_cis_retn [extracellular space] ⇌ 13_cis_retn [bc] | several | - | - | -
Kidney_EX_13_cis_retn(e)_[u] | Kidney_13_cis_retn [extracellular space] → 13_cis_retn [compartment u] | several | - | - | -
Muscle_PPBNGte | Muscle_ppbng [cytosol] ⇌ Muscle_ppbng [extracellular space] | several | - | - | -
Muscle_AMETAMte | Muscle_ametam [cytosol] ⇌ Muscle_ametam [extracellular space] | several | - | - | -
Muscle_GLCNte | Muscle_glcn [cytosol] ⇌ Muscle_glcn [extracellular space] | several | - | - | -
Muscle_SPHGNSte | Muscle_sphings [cytosol] ⇌ Muscle_sphings [extracellular space] | several | - | - | -
Muscle_SPHGNte | Muscle_sphgn [extracellular space] ⇌ Muscle_sphgn [cytosol] | several | - | - | -
Muscle_SPHGNtg | Muscle_sphgn [cytosol] ⇌ Muscle_sphgn [Golgi apparatus] | several | - | - | -
Muscle_FDPte | Muscle_fdp [cytosol] ⇌ Muscle_fdp [extracellular space] | several | - | - | -
Muscle_CE2172t | Muscle_CE2172 [cytosol] ⇌ Muscle_CE2172 [extracellular space] | several | - | - | -
Muscle_EX_CE2172(e)_[bc] | Muscle_CE2172 [extracellular space] ⇌ CE2172 [bc] | several | - | - | -
Pancreas_EX_CE2172(e)_[bc] | CE2172 [bc] → Pancreas_CE2172 [extracellular space] | several | - | - | -
Retina_EX_CE2172(e)_[bc] | Retina_CE2172 [extracellular space] ⇌ CE2172 [bc] | several | - | - | -
Heart_EX_CE2172(e)_[bc] | Heart_CE2172 [extracellular space] ⇌ CE2172 [bc] | several | - | - | -
Platelet_EX_CE2172(e)_[bc] | Platelet_CE2172 [extracellular space] ⇌ CE2172 [bc] | several | - | - | -
Kidney_EX_CE2172(e)_[bc] | CE2172 [bc] → Kidney_CE2172 [extracellular space] | several | - | - | -
Kidney_EX_CE2172(e)_[bcK] | Kidney_CE2172 [extracellular space] → Kidney_CE2172 [bcK] | several | - | - | -
Kidney_EX_CE2172[bcK]_[bc] | Kidney_CE2172 [bcK] → CE2172 [bc] | several | - | - | -
BBB_CE2172[CSF]upt | CE2172 [bc] → CE2172 [csf] | several | - | - | -
BBB_CE2172[CSF]exp | CE2172 [csf] → CE2172 [bc] | several | - | - | -
Liver_EX_CE2172(e)_[bc] | Liver_CE2172 [extracellular space] ⇌ CE2172 [bc] | several | - | - | -
CD4Tcells_EX_CE2172(e)_[bc] | CD4Tcells_CE2172 [extracellular space] ⇌ CE2172 [bc] | several | - | - | -
Scord_EX_CE2172(e)_[csf] | Scord_CE2172 [extracellular space] ⇌ CE2172 [csf] | several | - | - | -
Kidney_EX_CE2172(e)_[u] | Kidney_CE2172 [extracellular space] → CE2172 [compartment u] | several | - | - | -
Muscle_CRMte | Muscle_crm_hs [extracellular space] ⇌ Muscle_crm_hs [cytosol] | several | - | - | -
Muscle_GA1tl | Muscle_ga1_hs [extracellular space] → Muscle_ga1_hs [compartment l] | several | - | - | -
Muscle_TETTET6COAtm | Muscle_tettet6coa [cytosol] ⇌ Muscle_tettet6coa [mitochondrion] | several | - | - | -
Muscle_TETPENT6COAtm | Muscle_tetpent6coa [cytosol] ⇌ Muscle_tetpent6coa [mitochondrion] | several | - | - | -
Muscle_TETPENT3COAtm | Muscle_tetpent3coa [cytosol] ⇌ Muscle_tetpent3coa [mitochondrion] | several | - | - | -
Muscle_THCRMtl | Muscle_thcrm_hs [cytosol] → Muscle_thcrm_hs [compartment l] | several | - | - | -
Muscle_DHCRMtg | Muscle_dhcrm_hs [cytosol] → Muscle_dhcrm_hs [Golgi apparatus] | several | - | - | -
Muscle_Rtotaltg | Muscle_Rtotal [cytosol] ⇌ Muscle_Rtotal [Golgi apparatus] | several | - | - | -
Muscle_GD1Atg | Muscle_gd1a_hs [Golgi apparatus] → Muscle_gd1a_hs [cytosol] | several | - | - | -

Subsystem: Transport